# De Novo Triacylglycerol Biosynthesis TG(i-21:0/i-22:0/8:0) (SMP0164996)

Organism: Bos taurus
Category: Metabolite Pathway / Metabolic
Propagated by homology from SMP0041533

## Summary
A triglyceride (TG, triacylglycerol, TAG, or triacylglyceride) is an ester derived from glycerol and three fatty acids. Triglycerides are the main constituents of body fat in humans and other animals, as well as vegetable fat. They are also present in the blood to enable the bidirectional transference of adipose fat and blood glucose from the liver, and are a major component of human skin oils. (Wikipedia) De novo biosynthesis of triglycerides is also known as the phosphatidic acid pathway, and it is mainly associated with the liver and adipose tissue. All membrane-localized enzymes are coloured dark green in the image. First, dihydroxyacetone phosphate (or glycerone phosphate) from glycolysis is used by the cytosolic enzyme glycerol-3-phosphate dehydrogenase [NAD(+)] to synthesize sn-glycerol 3-phosphate. Second, the mitochondrial outer membrane enzyme glycerol-3-phosphate acyltransferase esterifies an acyl-group to the sn-1 position of sn-glycerol 3-phosphate to form 1-acyl-sn-glycerol 3-phosphate (lysophosphatidic acid or LPA). The next three steps are localized to the endoplasmic reticulum membrane. The enzyme 1-acyl-sn-glycerol-3-phosphate acyltransferase converts LPA into phosphatidic acid (1,2-diacyl-sn-glycerol 3-phosphate) by esterifying an acyl-group to the sn-2 position of the glycerol backbone. Next, magnesium-dependent phosphatidate phosphatase catalyzes the conversion of phosphatidic acid into diacylglycerol. Last, the enzyme diacylglycerol O-acyltransferase synthesizes triacylglycerol from diacylglycerol and a fatty acyl-CoA.

## Proteins
Glycerol-3-phosphate dehydrogenase [NAD(+)], cytoplasmic (GPD1, Q5EA88)

## Metabolites
Coenzyme A; DG(i-21:0/i-22:0/0:0); Dihydroxyacetone phosphate; Glycerol 3-phosphate; Hydrogen Ion; Isodocosanoyl-CoA; Isoheneicosanoyl-CoA; LysoPA(i-21:0/0:0); NAD; NADH; Octanoyl-CoA; PA(i-21:0/i-22:0); Phosphate; TG(i-21:0/i-22:0/8:0); Water

## Reactions among these elements
1. Dihydroxyacetone phosphate + NADH => Glycerol 3-phosphate + NAD; catalyst: Glycerol-3-phosphate dehydrogenase [NAD(+)], cytoplasmic (GPD1)
2. Isoheneicosanoyl-CoA + Glycerol 3-phosphate => Coenzyme A + LysoPA(i-21:0/0:0); catalyst: Glycerol-3-phosphate acyltransferase (GNPAT)
3. LysoPA(i-21:0/0:0) + Isodocosanoyl-CoA => Coenzyme A + PA(i-21:0/i-22:0); catalyst: 1-Acyl-sn-glycerol-3-phosphate acyltransferase (AGPAT1)
4. PA(i-21:0/i-22:0) + Water => DG(i-21:0/i-22:0/0:0) + Phosphate; catalyst: Phosphatidate phosphatase
5. DG(i-21:0/i-22:0/0:0) + Octanoyl-CoA => TG(i-21:0/i-22:0/8:0) + Coenzyme A; catalyst: Diacylglycerol O-acyltransferase

## References
PMID 16305752, PMID 16276094, PMID 11860120, PMID 19393038, PMID 11827942, PMID 12077321